AGORA2 Prevotella buccalis ATCC 35310: genome-scale metabolic model of Prevotella buccalis ATCC 35310 (version 2.01)
AGORA2 reconstructs the metabolism of human-associated microbes: drafts from KBase/ModelSEED refined with the DEMETER pipeline (Heinken et al. 2023, PMID 36658342).

The model has 989 reactions, 970 metabolites and 427 genes. Metabolites by compartment: cytoplasm 776, extracellular 97, periplasm 97.
Reactions are grouped by the subsystem they have in other AGORA2 strains.

Subsystems (reactions, genes):
- Transport, periplasmatic: 193, 0
- Glycerophospholipid metabolism: 111, 15
- Exchange/demand reaction: 105, 101
- Fatty acid synthesis: 92, 6
- Nucleotide interconversion: 51, 27
- Lipopolysaccharide biosynthesis: 30, 10
- Folate metabolism: 23, 18
- Glycolysis/gluconeogenesis: 22, 18
- Peptide metabolism: 18, 3
- Ubiquinone and other terpenoid-quinone biosynthesis: 18, 5
- Cell wall biosynthesis: 18, 14
- Citric acid cycle: 16, 13
- NAD metabolism: 16, 12
- Methionine and cysteine metabolism: 14, 10
- Starch and sucrose metabolism: 14, 12
- Glycine, serine, alanine, and threonine metabolism: 13, 15
- Terpenoid backbone biosynthesis: 13, 7
- Pentose phosphate pathway: 13, 9
- Pyrimidine synthesis: 12, 17
- Aminosugar metabolism: 11, 15
- Purine synthesis: 11, 11
- Pyrimidine catabolism: 11, 8
- Vitamin B2 metabolism: 10, 10
- Phenylalanine metabolism: 10, 9
- Fructose and mannose metabolism: 10, 10
- Purine catabolism: 9, 9
- Drug metabolism: 7, 3
- Vitamin B12 metabolism: 6, 1
- CoA synthesis: 6, 3
- Alanine and aspartate metabolism: 6, 8
- Respiration: 6, 1
- Valine, leucine, and isoleucine metabolism: 6, 2
- Arginine and proline metabolism: 5, 7
- Galactose metabolism: 5, 7
- Plant polysaccharide degradation: 5, 2
- Glutamate metabolism: 5, 6
- Thiamine metabolism: 5, 4
- Pyruvate metabolism: 4, 4
- Nucleotide salvage pathway: 4, 3
- Cholesterol metabolism: 4, 3
- Vitamin B6 metabolism: 4, 5
- Histidine metabolism: 4, 4
- Propanoate metabolism: 3, 4
- Fatty acid oxidation: 3, 3
- Tryptophan metabolism: 3, 2
- Heme synthesis: 3, 3
- Tyrosine metabolism: 3, 6
- Pentose and glucuronate interconversions: 2, 2
- Glutathione metabolism: 2, 3
- Butanoate metabolism: 2, 2
- Lysine metabolism: 2, 2
- Nucleotide sugar metabolism: 2, 3
- Oxidative phosphorylation: 2, 0
- Others: 2, 2
- Aminobenzoate degradation: 1, 3
- Biotin metabolism: 1, 1
- Urea cycle: 1, 0
- Heparan sulfate degradation: 1, 1
- tRNA Charging: 1, 1
- Tetrahydrobiopterin metabolism: 1, 1
- Miscellaneous: 1, 1
- Inositol phosphate metabolism: 1, 2
- Unassigned: 1, 1
- Glyoxylate and dicarboxylate metabolism: 1, 3
- Lipoate metabolism: 1, 1
- ROS detoxification: 1, 1
- Sulfur metabolism: 1, 1
- Reactions with no subsystem: 1, 0